bin_19 (hariszaf/microbetag): Nucleotides
Organism: an organism or community that the file does not name
3 reactions and 2 genes.
The model file names no subsystems; reactions are grouped by the subsystem or pathway that their identifiers have in BiGG, VMH, KEGG or MetaCyc, so a group may be only a fragment of its pathway.

- DAMP + DATP <=> 2 DADP in the cytosol. Adenylate kinase (d form), encoded by bin_19_peg_1187.
- ADPglucose + H2O => AMP + D-Glucose 1-phosphate + 2 H+ in the cytosol. ADPglucose diphosphatase (EC 3.6.1.13, 3.6.1.21, 3.6.1.9), no gene assigned.
- ATP + H+ + Sulfate => Adenosine 5'-phosphosulfate + Diphosphate in the cytosol. Sulfate adenylyltransferase (EC 2.7.7.4), encoded by bin_19_peg_3403.

Genes: bin_19_peg_1187, bin_19_peg_3403